A KEGG organism pathway
Organism: Agathobacter rectalis DSM 17629 (Prokaryotes > Bacteria > Clostridia > Agathobacter)
The steps and any description are KEGG's general ones. This genome's genes are matched to them by orthology.

Reactions
  1-Acyl-sn-glycerol 3-phosphate => Phosphatidate. Phosphatidate + CoA <=> 1-Acyl-sn-glycerol 3-phosphate + Acyl-CoA (R02241, EC 2.3.1.51). Catalysed by 1-acyl-sn-glycerol-3-phosphate acyltransferase: EUR_01870, EUR_12780.
  Glycerol => sn-Glycerol 3-phosphate. ATP + Glycerol <=> ADP + sn-Glycerol 3-phosphate (R00847, EC 2.7.1.30). Catalysed by glycerol kinase: EUR_25580.
  Acyl phosphate + sn-Glycerol 3-phosphate => 1-Acyl-sn-glycerol 3-phosphate. Acyl phosphate + sn-Glycerol 3-phosphate <=> 1-Acyl-sn-glycerol 3-phosphate + Orthophosphate (R12241, EC 2.3.1.275). Catalysed by acyl phosphate:glycerol-3-phosphate acyltransferase: EUR_16660, EUR_18550.
  1,2-Diacyl-sn-glycerol => Phosphatidate. ATP + 1,2-Diacyl-sn-glycerol <=> ADP + Phosphatidate (R02240, EC 2.7.1.107). Catalysed by diacylglycerol kinase (ATP): EUR_02880.
  Digalactosyl-diacylglycerol => 1,2-Diacyl-3-beta-D-galactosyl-sn-glycerol. Digalactosyl-diacylglycerol + H2O <=> 1,2-Diacyl-3-beta-D-galactosyl-sn-glycerol + D-Galactose (R04470, EC 3.2.1.22). Catalysed by alpha-galactosidase: EUR_01350.
  1,2-Diacyl-sn-glycerol => 1,2-Diacyl-3-alpha-D-glucosyl-sn-glycerol. UDP-glucose + 1,2-Diacyl-sn-glycerol <=> UDP + 1,2-Diacyl-3-alpha-D-glucosyl-sn-glycerol (R10850, EC 2.4.1.337). Catalysed by 1,2-diacylglycerol 3-alpha-glucosyltransferase: EUR_08530.
  D-Glycerate => 2-Phospho-D-glycerate. D-Glycerate + ATP <=> 2-Phospho-D-glycerate + ADP (R08572, EC 2.7.1.165). Catalysed by glycerate 2-kinase: EUR_01670.
  Acyl-[acyl-carrier protein] => Acyl phosphate. Acyl-[acyl-carrier protein] + Orthophosphate <=> Acyl phosphate + Acyl-carrier protein (R12240, EC 2.3.1.274). Catalysed by phosphate acyltransferase: EUR_09630.

The pathway described above: Glycerolipid metabolism - Agathobacter rectalis DSM 17629
KEGG pathway ert00561
Class: Metabolism > Lipid metabolism
